Transport reactions in Homo sapiens (part 20 of 27)
Subsystem of ecModel_batch (SysBioChalmers/EnzymeConstrained_humanModels), a genome-scale metabolic model of Homo sapiens. It holds 5462 reactions and 575 genes.

reaction | equation | compartment | EC | gene rule | PMID
HMR_6902 | all-trans-decaprenyl-diphosphate [cytosol] -> all-trans-decaprenyl-diphosphate [mitochondria] | several | - | - | -
HMR_6902_REV: (reversible) | all-trans-decaprenyl-diphosphate [mitochondria] -> all-trans-decaprenyl-diphosphate [cytosol] | several | - | - | -
HMR_8356 | acetaldehyde [cytosol] -> acetaldehyde [mitochondria] | several | - | - | -
HMR_8356_REV: (reversible) | acetaldehyde [mitochondria] -> acetaldehyde [cytosol] | several | - | - | -
HMR_8438 | dimethylglycine [cytosol] -> dimethylglycine [mitochondria] | several | - | - | -
HMR_8438_REV: (reversible) | dimethylglycine [mitochondria] -> dimethylglycine [cytosol] | several | - | - | -
HMR_8505: HMR 8505 | lactaldehyde [cytosol] -> lactaldehyde [mitochondria] | several | - | - | -
HMR_8505_REV: (reversible) | lactaldehyde [mitochondria] -> lactaldehyde [cytosol] | several | - | - | -
HMR_8510: HMR 8510 | (R)-S-lactoylglutathione [cytosol] -> (R)-S-lactoylglutathione [mitochondria] | several | - | - | -
HMR_8510_REV: (reversible) | (R)-S-lactoylglutathione [mitochondria] -> (R)-S-lactoylglutathione [cytosol] | several | - | - | -
HMR_8562 | indole-3-acetaldehyde [cytosol] -> indole-3-acetaldehyde [mitochondria] | several | - | - | -
HMR_8562_REV: (reversible) | indole-3-acetaldehyde [mitochondria] -> indole-3-acetaldehyde [cytosol] | several | - | - | -
HMR_8776: HMR 8776 | hydroxypyruvate [cytosol] -> hydroxypyruvate [mitochondria] | several | - | - | -
HMR_8776_REV: (reversible) | hydroxypyruvate [mitochondria] -> hydroxypyruvate [cytosol] | several | - | - | -
HMR_8785 | imidazole-4-acetaldehyde [cytosol] -> imidazole-4-acetaldehyde [mitochondria] | several | - | - | -
HMR_8785_REV: (reversible) | imidazole-4-acetaldehyde [mitochondria] -> imidazole-4-acetaldehyde [cytosol] | several | - | - | -
HMR_1443 | (R)-mevalonate [cytosol] -> (R)-mevalonate [peroxisome] | several | - | SLC16A1 or ENSG00000281917 | -
HMR_1443_REV: (reversible) | (R)-mevalonate [peroxisome] -> (R)-mevalonate [cytosol] | several | - | SLC16A1 or ENSG00000281917 | -
HMR_2407 | (6Z,9Z,12Z,15Z,18Z)-tetracosapentaenoyl-CoA [cytosol] -> (6Z,9Z,12Z,15Z,18Z)-tetracosapentaenoyl-CoA [peroxisome] | several | - | ABCD1 | -
HMR_2407_REV: (reversible) | (6Z,9Z,12Z,15Z,18Z)-tetracosapentaenoyl-CoA [peroxisome] -> (6Z,9Z,12Z,15Z,18Z)-tetracosapentaenoyl-CoA [cytosol] | several | - | ABCD1 | -
HMR_2509 | (6Z,9Z,12Z,15Z,18Z,21Z)-tetracosahexaenoyl-CoA [cytosol] -> (6Z,9Z,12Z,15Z,18Z,21Z)-tetracosahexaenoyl-CoA [peroxisome] | several | - | ABCD1 | -
HMR_2509_REV: (reversible) | (6Z,9Z,12Z,15Z,18Z,21Z)-tetracosahexaenoyl-CoA [peroxisome] -> (6Z,9Z,12Z,15Z,18Z,21Z)-tetracosahexaenoyl-CoA [cytosol] | several | - | ABCD1 | -
HMR_3018: HMR 3018 | tricosanoyl-CoA [cytosol] -> tricosanoyl-CoA [peroxisome] | several | - | ABCD1 | -
HMR_3018_REV: (reversible) | tricosanoyl-CoA [peroxisome] -> tricosanoyl-CoA [cytosol] | several | - | ABCD1 | -
HMR_3021: HMR 3021 | 12,15,18,21-tetracosatetraenoyl-CoA [cytosol] -> 12,15,18,21-tetracosatetraenoyl-CoA [peroxisome] | several | - | ABCD1 | -
HMR_3021_REV: (reversible) | 12,15,18,21-tetracosatetraenoyl-CoA [peroxisome] -> 12,15,18,21-tetracosatetraenoyl-CoA [cytosol] | several | - | ABCD1 | -
HMR_3022 | hexacosanoyl-CoA [cytosol] -> hexacosanoyl-CoA [peroxisome] | several | - | ABCD1 | -
HMR_3022_REV: (reversible) | hexacosanoyl-CoA [peroxisome] -> hexacosanoyl-CoA [cytosol] | several | - | ABCD1 | -
HMR_3024 | (9Z,12Z,15Z,18Z,21Z)-tetracosapentaenoyl-CoA [cytosol] -> (9Z,12Z,15Z,18Z,21Z)-tetracosapentaenoyl-CoA [peroxisome] | several | - | ABCD1 | -
HMR_3024_REV: (reversible) | (9Z,12Z,15Z,18Z,21Z)-tetracosapentaenoyl-CoA [peroxisome] -> (9Z,12Z,15Z,18Z,21Z)-tetracosapentaenoyl-CoA [cytosol] | several | - | ABCD1 | -
HMR_3025 | (9Z,12Z,15Z,18Z)-tetracosatetraenoyl-CoA [cytosol] -> (9Z,12Z,15Z,18Z)-tetracosatetraenoyl-CoA [peroxisome] | several | - | ABCD1 | -
HMR_3025_REV: (reversible) | (9Z,12Z,15Z,18Z)-tetracosatetraenoyl-CoA [peroxisome] -> (9Z,12Z,15Z,18Z)-tetracosatetraenoyl-CoA [cytosol] | several | - | ABCD1 | -
HMR_4393 | DHAP [cytosol] -> DHAP [peroxisome] | several | - | - | -
HMR_4393_REV: (reversible) | DHAP [peroxisome] -> DHAP [cytosol] | several | - | - | -
HMR_7590 | acylglycerone-phosphate [cytosol] -> acylglycerone-phosphate [peroxisome] | several | - | - | -
HMR_7590_REV: (reversible) | acylglycerone-phosphate [peroxisome] -> acylglycerone-phosphate [cytosol] | several | - | - | -
HMR_7596 | alkyl-glycerone-3-phosphate [cytosol] -> alkyl-glycerone-3-phosphate [peroxisome] | several | - | - | -
HMR_7596_REV: (reversible) | alkyl-glycerone-3-phosphate [peroxisome] -> alkyl-glycerone-3-phosphate [cytosol] | several | - | - | -
HMR_4274 | deamido-NAD [cytosol] -> deamido-NAD [nucleus] | several | - | - | -
HMR_4274_REV: (reversible) | deamido-NAD [nucleus] -> deamido-NAD [cytosol] | several | - | - | -
HMR_4535 | CMP-N-acetylneuraminate [cytosol] -> CMP-N-acetylneuraminate [nucleus] | several | - | SLC35A1 | -
HMR_4535_REV: (reversible) | CMP-N-acetylneuraminate [nucleus] -> CMP-N-acetylneuraminate [cytosol] | several | - | SLC35A1 | -
HMR_7693 | CMP [Golgi apparatus] + CMP-N-acetylneuraminate [cytosol] -> CMP [cytosol] + CMP-N-acetylneuraminate [Golgi apparatus] | several | - | SLC35A1 | -
HMR_7693_REV: (reversible) | CMP [cytosol] + CMP-N-acetylneuraminate [Golgi apparatus] -> CMP [Golgi apparatus] + CMP-N-acetylneuraminate [cytosol] | several | - | SLC35A1 | -
HMR_6617: HMR 6617 | thioredoxin [cytosol] -> thioredoxin [nucleus] | several | - | - | -
HMR_6617_REV: (reversible) | thioredoxin [nucleus] -> thioredoxin [cytosol] | several | - | - | -
HMR_7653 | 5-pp-inspP5 [cytosol] -> 5-pp-inspP5 [nucleus] | several | - | - | -
HMR_7653_REV: (reversible) | 5-pp-inspP5 [nucleus] -> 5-pp-inspP5 [cytosol] | several | - | - | -
HMR_7664 | biocytin [cytosol] -> biocytin [nucleus] | several | - | - | -
HMR_7664_REV: (reversible) | biocytin [nucleus] -> biocytin [cytosol] | several | - | - | -
HMR_8024 | L-lysine [cytosol] -> L-lysine [nucleus] | several | - | - | -
HMR_8024_REV: (reversible) | L-lysine [nucleus] -> L-lysine [cytosol] | several | - | - | -
HMR_8082 | cGMP [cytosol] -> cGMP [nucleus] | several | - | - | -
HMR_8082_REV: (reversible) | cGMP [nucleus] -> cGMP [cytosol] | several | - | - | -
HMR_8084: HMR 8084 | cGMP [cytosol] -> cGMP [Golgi apparatus] | several | - | - | -
HMR_8084_REV: (reversible) | cGMP [Golgi apparatus] -> cGMP [cytosol] | several | - | - | -
CGMPt: CGMP Transport (ATP-Dependent) | ATP [cytosol] + cGMP [cytosol] + H2O [cytosol] -> ADP [cytosol] + cGMP [extracellular] + H+ [cytosol] + Pi [cytosol] | several | - | ABCC5 or ABCC11 or ABCC4 | -
HMR_8639 | DNA [cytosol] -> DNA [nucleus] | several | - | - | -
HMR_8639_REV: (reversible) | DNA [nucleus] -> DNA [cytosol] | several | - | - | -
HMR_8828 | PI pool [cytosol] -> PI pool [nucleus] | several | - | - | -
HMR_8828_REV: (reversible) | PI pool [nucleus] -> PI pool [cytosol] | several | - | - | -
HMR_8840 | 1D-myo-inositol-1,3,4,6-tetrakisphosphate [cytosol] -> 1D-myo-inositol-1,3,4,6-tetrakisphosphate [nucleus] | several | - | - | -
HMR_8840_REV: (reversible) | 1D-myo-inositol-1,3,4,6-tetrakisphosphate [nucleus] -> 1D-myo-inositol-1,3,4,6-tetrakisphosphate [cytosol] | several | - | - | -
HMR_8844 | 1D-myo-inositol-bisdiphosphate-tetrakisphosphate [cytosol] -> 1D-myo-inositol-bisdiphosphate-tetrakisphosphate [nucleus] | several | - | - | -
HMR_8844_REV: (reversible) | 1D-myo-inositol-bisdiphosphate-tetrakisphosphate [nucleus] -> 1D-myo-inositol-bisdiphosphate-tetrakisphosphate [cytosol] | several | - | - | -
HMR_8638 | se-adenosylselenomethionine [cytosol] -> se-adenosylselenomethionine [nucleus] | several | - | - | -
HMR_8638_REV: (reversible) | se-adenosylselenomethionine [nucleus] -> se-adenosylselenomethionine [cytosol] | several | - | - | -
HMR_0831: HMR 0831 | GM1 [cytosol] -> GM1 [lysosome] | several | - | - | -
HMR_0831_REV: (reversible) | GM1 [lysosome] -> GM1 [cytosol] | several | - | - | -
HMR_0913: HMR 0913 | psychosine [cytosol] -> psychosine [lysosome] | several | - | - | -
HMR_0913_REV: (reversible) | psychosine [lysosome] -> psychosine [cytosol] | several | - | - | -
HMR_0929 | PAPS [cytosol] -> PAPS [lysosome] | several | - | - | -
HMR_0929_REV: (reversible) | PAPS [lysosome] -> PAPS [cytosol] | several | - | - | -
HMR_7740 | PAPS [cytosol] -> PAPS [Golgi apparatus] | several | - | SLC35B2 | -
HMR_7740_REV: (reversible) | PAPS [Golgi apparatus] -> PAPS [cytosol] | several | - | SLC35B2 | -
HC02220cNo1: Formation of Sulfochenodeoxycholate (No1) | PAPS [cytosol] + Chenodeoxycholate [cytosol] + 0.010381 prot_Q06520 [extracellular] -> H+ [cytosol] + PAP [cytosol] + sulfochenodeoxycholate [cytosol] | several | - | SULT2A1 | -
HMR_7196 | H+ [cytosol] + N-acetylneuraminate [cytosol] -> H+ [lysosome] + N-acetylneuraminate [lysosome] | several | - | SLC17A5 | -
HMR_7196_REV: (reversible) | H+ [lysosome] + N-acetylneuraminate [lysosome] -> H+ [cytosol] + N-acetylneuraminate [cytosol] | several | - | SLC17A5 | -
HMR_7715: HMR 7715 | UMP [cytosol] -> UMP [lysosome] | several | - | - | -
HMR_7715_REV: (reversible) | UMP [lysosome] -> UMP [cytosol] | several | - | - | -
HMR_0918_REV: (reversible) | UDP-galactose [Golgi apparatus] + UMP [cytosol] -> UDP-galactose [cytosol] + UMP [Golgi apparatus] | several | - | SLC35A3 or SLC35D2 or SLC35B4 or SLC35D2-HSD17B3 | -
HMR_0918 | UDP-galactose [cytosol] + UMP [Golgi apparatus] -> UDP-galactose [Golgi apparatus] + UMP [cytosol] | several | - | SLC35A3 or SLC35D2 or SLC35B4 or SLC35D2-HSD17B3 | -
HMR_4125_REV: (reversible) | UDP-xylose [Golgi apparatus] + UMP [cytosol] -> UDP-xylose [cytosol] + UMP [Golgi apparatus] | several | - | SLC35B4 | -
HMR_4125 | UDP-xylose [cytosol] + UMP [Golgi apparatus] -> UDP-xylose [Golgi apparatus] + UMP [cytosol] | several | - | SLC35B4 | -
HMR_7204_REV: (reversible) | UDP-glucuronate [Golgi apparatus] + UMP [cytosol] -> UDP-glucuronate [cytosol] + UMP [Golgi apparatus] | several | - | - | -
HMR_7204 | UDP-glucuronate [cytosol] + UMP [Golgi apparatus] -> UDP-glucuronate [Golgi apparatus] + UMP [cytosol] | several | - | - | -
HMR_7433_REV: (reversible) | UDP-N-acetyl-D-galactosamine [Golgi apparatus] + UMP [cytosol] -> UDP-N-acetyl-D-galactosamine [cytosol] + UMP [Golgi apparatus] | several | - | SLC35A2 | -
HMR_7433 | UDP-N-acetyl-D-galactosamine [cytosol] + UMP [Golgi apparatus] -> UDP-N-acetyl-D-galactosamine [Golgi apparatus] + UMP [cytosol] | several | - | SLC35A2 | -
HMR_7434_REV: (reversible) | UDP-N-acetylglucosamine [Golgi apparatus] + UMP [cytosol] -> UDP-N-acetylglucosamine [cytosol] + UMP [Golgi apparatus] | several | - | SLC35D2 or SLC35D2-HSD17B3 | -
HMR_7434 | UDP-N-acetylglucosamine [cytosol] + UMP [Golgi apparatus] -> UDP-N-acetylglucosamine [Golgi apparatus] + UMP [cytosol] | several | - | SLC35D2 or SLC35D2-HSD17B3 | -
HMR_4880_REV: (reversible) | UDP-glucuronate [endoplasmic reticulum] + UMP [cytosol] -> UDP-glucuronate [cytosol] + UMP [endoplasmic reticulum] | several | - | SLC35D1 | -
HMR_4880 | UDP-glucuronate [cytosol] + UMP [endoplasmic reticulum] -> UDP-glucuronate [endoplasmic reticulum] + UMP [cytosol] | several | - | SLC35D1 | -
HMR_4881 | UDP-N-acetylglucosamine [cytosol] + UMP [endoplasmic reticulum] -> UDP-N-acetylglucosamine [endoplasmic reticulum] + UMP [cytosol] | several | - | SLC35D2 or SLC35D2-HSD17B3 | -
HMR_6385: HMR 6385 | UDP-galactose [cytosol] + UMP [endoplasmic reticulum] -> UDP-galactose [endoplasmic reticulum] + UMP [cytosol] | several | - | SLC35A2 | -
HMR_7724: HMR 7724 | dTMP [cytosol] -> dTMP [lysosome] | several | - | - | -
HMR_7724_REV: (reversible) | dTMP [lysosome] -> dTMP [cytosol] | several | - | - | -
HMR_7727: HMR 7727 | GMP [cytosol] -> GMP [lysosome] | several | - | - | -
HMR_7727_REV: (reversible) | GMP [lysosome] -> GMP [cytosol] | several | - | - | -
HMR_7733_REV: (reversible) | GDP-L-fucose [Golgi apparatus] + GMP [cytosol] -> GDP-L-fucose [cytosol] + GMP [Golgi apparatus] | several | - | SLC35C1 | -
HMR_7733 | GDP-L-fucose [cytosol] + GMP [Golgi apparatus] -> GDP-L-fucose [Golgi apparatus] + GMP [cytosol] | several | - | SLC35C1 | -
HMR_8200 | alpha-GalNAc-globoside [cytosol] -> alpha-GalNAc-globoside [lysosome] | several | - | - | -
HMR_8200_REV: (reversible) | alpha-GalNAc-globoside [lysosome] -> alpha-GalNAc-globoside [cytosol] | several | - | - | -
HMR_8199 | alpha-GalNAc-globoside [cytosol] -> alpha-GalNAc-globoside [Golgi apparatus] | several | - | - | -
HMR_8199_REV: (reversible) | alpha-GalNAc-globoside [Golgi apparatus] -> alpha-GalNAc-globoside [cytosol] | several | - | - | -
HMR_8208 | sulfatide galactocerebroside [cytosol] -> sulfatide galactocerebroside [lysosome] | several | - | - | -
HMR_8208_REV: (reversible) | sulfatide galactocerebroside [lysosome] -> sulfatide galactocerebroside [cytosol] | several | - | - | -
HMR_8207 | sulfatide galactocerebroside [cytosol] -> sulfatide galactocerebroside [Golgi apparatus] | several | - | - | -
HMR_8207_REV: (reversible) | sulfatide galactocerebroside [Golgi apparatus] -> sulfatide galactocerebroside [cytosol] | several | - | - | -
HMR_8216 | digalactosylceramide [cytosol] -> digalactosylceramide [lysosome] | several | - | - | -
HMR_8216_REV: (reversible) | digalactosylceramide [lysosome] -> digalactosylceramide [cytosol] | several | - | - | -
HMR_8590: HMR 8590 | maltotriose [cytosol] -> maltotriose [lysosome] | several | - | - | -
HMR_8590_REV: (reversible) | maltotriose [lysosome] -> maltotriose [cytosol] | several | - | - | -
HMR_8753 | methanol [cytosol] -> methanol [lysosome] | several | - | - | -
HMR_8753_REV: (reversible) | methanol [lysosome] -> methanol [cytosol] | several | - | - | -
HMR_8887 | glucuronate [cytosol] + H+ [cytosol] -> glucuronate [lysosome] + H+ [lysosome] | several | - | SLC17A5 | -
HMR_8887_REV: (reversible) | glucuronate [lysosome] + H+ [lysosome] -> glucuronate [cytosol] + H+ [cytosol] | several | - | SLC17A5 | -
HMR_8908 | H+ [cytosol] + L-iduronic acid [cytosol] -> H+ [lysosome] + L-iduronic acid [lysosome] | several | - | SLC17A5 | -
HMR_8908_REV: (reversible) | H+ [lysosome] + L-iduronic acid [lysosome] -> H+ [cytosol] + L-iduronic acid [cytosol] | several | - | SLC17A5 | -
HMR_7198: HMR 7198 | L-serine [lysosome] -> L-serine [endoplasmic reticulum] | several | - | - | -
HMR_7198_REV: (reversible) | L-serine [endoplasmic reticulum] -> L-serine [lysosome] | several | - | - | -
HMR_7432_REV: (reversible) | L-serine [lysosome] -> L-serine [Golgi apparatus] | several | - | - | -
HMR_7432: HMR 7432 | L-serine [Golgi apparatus] -> L-serine [lysosome] | several | - | - | -
HMR_7284 | L-asparagine [lysosome] -> L-asparagine [endoplasmic reticulum] | several | - | - | -
HMR_7284_REV: (reversible) | L-asparagine [endoplasmic reticulum] -> L-asparagine [lysosome] | several | - | - | -
HMR_0731 | ceramide pool [cytosol] -> ceramide pool [Golgi apparatus] | several | - | CERT1 | -
HMR_0734 | PC-LD pool [cytosol] -> PC-LD pool [Golgi apparatus] | several | - | - | -
HMR_0734_REV: (reversible) | PC-LD pool [Golgi apparatus] -> PC-LD pool [cytosol] | several | - | - | -
HMR_0461 | PC-LD pool [cytosol] -> PC-LD pool [endoplasmic reticulum] | several | - | PCTP | -
HMR_0461_REV: (reversible) | PC-LD pool [endoplasmic reticulum] -> PC-LD pool [cytosol] | several | - | PCTP | -
arm_HMR_0476: (arm) | ATP + H2O + PC-LD pool -> pmet_HMR_0476 | cytosol | - | ABCB4 or ABCA1 | -
HMR_0476No1: (No1) | 9.4162e-05 prot_P21439 [extracellular] + pmet_HMR_0476 [cytosol] -> ADP [cytosol] + PC-LD pool [extracellular] + Pi [cytosol] | several | - | ABCB4 | -
HMR_0476No2: (No2) | 9.4162e-05 prot_O95477 [extracellular] + pmet_HMR_0476 [cytosol] -> ADP [cytosol] + PC-LD pool [extracellular] + Pi [cytosol] | several | - | ABCA1 | -
arm_PCt: Phosphatidylcholine Transporter (arm) | ATP + H2O + PC-LD pool -> pmet_PCt | cytosol | - | ABCB4 or ABCA1 | -
PCtNo1: Phosphatidylcholine Transporter (No1) | 9.4162e-05 prot_P21439 [extracellular] + pmet_PCt [cytosol] -> ADP [cytosol] + H+ [cytosol] + PC-LD pool [extracellular] + Pi [cytosol] | several | - | ABCB4 | -
PCtNo2: Phosphatidylcholine Transporter (No2) | 9.4162e-05 prot_O95477 [extracellular] + pmet_PCt [cytosol] -> ADP [cytosol] + H+ [cytosol] + PC-LD pool [extracellular] + Pi [cytosol] | several | - | ABCA1 | -
HMR_8086: HMR 8086 | cAMP [cytosol] -> cAMP [Golgi apparatus] | several | - | - | -
HMR_8086_REV: (reversible) | cAMP [Golgi apparatus] -> cAMP [cytosol] | several | - | - | -
CAMPt: CAMP Transport (ATP-Dependent) | ATP [cytosol] + cAMP [cytosol] + H2O [cytosol] -> ADP [cytosol] + cAMP [extracellular] + H+ [cytosol] + Pi [cytosol] | several | - | ABCC5 or ABCC11 or ABCC4 | -
HMR_8193 | N-acetylgalactosamine [cytosol] -> N-acetylgalactosamine [Golgi apparatus] | several | - | - | -
HMR_8193_REV: (reversible) | N-acetylgalactosamine [Golgi apparatus] -> N-acetylgalactosamine [cytosol] | several | - | - | -
HMR_8205 | D-galactosyl-N-acylsphingosine [cytosol] -> D-galactosyl-N-acylsphingosine [Golgi apparatus] | several | - | - | -
HMR_8205_REV: (reversible) | D-galactosyl-N-acylsphingosine [Golgi apparatus] -> D-galactosyl-N-acylsphingosine [cytosol] | several | - | - | -
HMR_1809 | 5beta-cholestan-3alpha,7alpha,12alpha-triol [cytosol] -> 5beta-cholestan-3alpha,7alpha,12alpha-triol [endoplasmic reticulum] | several | - | - | -
HMR_1809_REV: (reversible) | 5beta-cholestan-3alpha,7alpha,12alpha-triol [endoplasmic reticulum] -> 5beta-cholestan-3alpha,7alpha,12alpha-triol [cytosol] | several | - | - | -
HMR_2554 | leukotriene B5 [cytosol] -> leukotriene B5 [endoplasmic reticulum] | several | - | - | -
HMR_2554_REV: (reversible) | leukotriene B5 [endoplasmic reticulum] -> leukotriene B5 [cytosol] | several | - | - | -
HMR_4878 | UDP-glucose [cytosol] -> UDP-glucose [endoplasmic reticulum] | several | - | - | -
HMR_4878_REV: (reversible) | UDP-glucose [endoplasmic reticulum] -> UDP-glucose [cytosol] | several | - | - | -
HMR_6386 | glucose-6-phosphate [cytosol] + Pi [endoplasmic reticulum] -> glucose-6-phosphate [endoplasmic reticulum] + Pi [cytosol] | several | - | SLC37A4 or ENSG00000281500 | -
arm_HMR_4856_REV: (reversible) (arm) | glucose-6-phosphate -> pmet_HMR_4856_REV | endoplasmic reticulum | - | GPI or SLC37A4 or ENSG00000281500 or ENSG00000282019 | -
HMR_4856_REVNo1: (reversible) (No1) | 8.3417e-08 prot_P06744 [extracellular] + pmet_HMR_4856_REV [endoplasmic reticulum] -> glucose-6-phosphate [cytosol] | several | - | GPI | -
arm_HMR_4856: (arm) | glucose-6-phosphate -> pmet_HMR_4856 | cytosol | - | GPI or SLC37A4 or ENSG00000281500 or ENSG00000282019 | -
HMR_4856No1: (No1) | 8.3417e-08 prot_P06744 [extracellular] + pmet_HMR_4856 [cytosol] -> glucose-6-phosphate [endoplasmic reticulum] | several | - | GPI | -
HMR_4856No2: (No2) | pmet_HMR_4856 [cytosol] + 8.3417e-08 prot_O43826 [extracellular] -> glucose-6-phosphate [endoplasmic reticulum] | several | - | ENSG00000281500 | -
HMR_4856_REVNo2: (reversible) (No2) | 8.3417e-08 prot_O43826 [extracellular] + pmet_HMR_4856_REV [endoplasmic reticulum] -> glucose-6-phosphate [cytosol] | several | - | ENSG00000281500 | -
HMR_7262 | dolichol [cytosol] -> dolichol [endoplasmic reticulum] | several | - | - | -
HMR_7262_REV: (reversible) | dolichol [endoplasmic reticulum] -> dolichol [cytosol] | several | - | - | -
HMR_7947: HMR 7947 | pregnenolone sulfate [cytosol] -> pregnenolone sulfate [endoplasmic reticulum] | several | - | - | -
HMR_7947_REV: (reversible) | pregnenolone sulfate [endoplasmic reticulum] -> pregnenolone sulfate [cytosol] | several | - | - | -
PRGNLONESteNo1: Transport of Pregnenolone Sulfate, Extracellular (No1) | ATP [cytosol] + H2O [cytosol] + pregnenolone sulfate [cytosol] + 9.4162e-05 prot_P08183 [extracellular] -> ADP [cytosol] + H+ [cytosol] + Pi [cytosol] + pregnenolone sulfate [extracellular] | several | - | ABCB1 | -
HMR_7949: HMR 7949 | cholesterol-sulfate [cytosol] -> cholesterol-sulfate [endoplasmic reticulum] | several | - | - | -
HMR_7949_REV: (reversible) | cholesterol-sulfate [endoplasmic reticulum] -> cholesterol-sulfate [cytosol] | several | - | - | -
HMR_7963 | estrone-glucuronide [cytosol] -> estrone-glucuronide [endoplasmic reticulum] | several | - | - | -
HMR_7963_REV: (reversible) | estrone-glucuronide [endoplasmic reticulum] -> estrone-glucuronide [cytosol] | several | - | - | -
ESTRONEGLCt: ABC Transporter | ATP [cytosol] + estrone-glucuronide [cytosol] + H2O [cytosol] -> ADP [cytosol] + estrone-glucuronide [extracellular] + H+ [cytosol] + Pi [cytosol] | several | - | ABCC3 | -
HMR_7966 | androsterone-glucuronide [cytosol] -> androsterone-glucuronide [endoplasmic reticulum] | several | - | - | -
HMR_7966_REV: (reversible) | androsterone-glucuronide [endoplasmic reticulum] -> androsterone-glucuronide [cytosol] | several | - | - | -
ANDRSTRNGLCte: Glucuronidated Compound Transport | androsterone-glucuronide [cytosol] + ATP [cytosol] + H2O [cytosol] -> ADP [cytosol] + androsterone-glucuronide [extracellular] + H+ [cytosol] + Pi [cytosol] | several | 3.2.1.1 | ABCC1 or ENSG00000278183 | -
HMR_7981 | etiocholan-3alpha-ol-17-one 3-glucuronide [cytosol] -> etiocholan-3alpha-ol-17-one 3-glucuronide [endoplasmic reticulum] | several | - | - | -
HMR_7981_REV: (reversible) | etiocholan-3alpha-ol-17-one 3-glucuronide [endoplasmic reticulum] -> etiocholan-3alpha-ol-17-one 3-glucuronide [cytosol] | several | - | - | -
AHANDROSTANGLCte: Glucuronidated Compound Transport | ATP [cytosol] + etiocholan-3alpha-ol-17-one 3-glucuronide [cytosol] + H2O [cytosol] -> ADP [cytosol] + etiocholan-3alpha-ol-17-one 3-glucuronide [extracellular] + H+ [cytosol] + Pi [cytosol] | several | 2.6.1.44 | ABCC1 or ENSG00000278183 | -
HMR_7985 | 16-glucuronide-estriol [cytosol] -> 16-glucuronide-estriol [endoplasmic reticulum] | several | - | - | -
HMR_7985_REV: (reversible) | 16-glucuronide-estriol [endoplasmic reticulum] -> 16-glucuronide-estriol [cytosol] | several | - | - | -
ESTRIOLGLCte: Glucuronidated Compound Transport | 16-glucuronide-estriol [cytosol] + ATP [cytosol] + H2O [cytosol] -> 16-glucuronide-estriol [extracellular] + ADP [cytosol] + H+ [cytosol] + Pi [cytosol] | several | 2.7.7.14 | ABCC1 or ENSG00000278183 | -
HMR_7989 | 5alpha-dihydrotestosterone-glucuronide [cytosol] -> 5alpha-dihydrotestosterone-glucuronide [endoplasmic reticulum] | several | - | - | -
HMR_7989_REV: (reversible) | 5alpha-dihydrotestosterone-glucuronide [endoplasmic reticulum] -> 5alpha-dihydrotestosterone-glucuronide [cytosol] | several | - | - | -
5ADTSTSTERONEGLCte: Glucuronidated Compound Transport | 5alpha-dihydrotestosterone-glucuronide [cytosol] + ATP [cytosol] + H2O [cytosol] -> 5alpha-dihydrotestosterone-glucuronide [extracellular] + ADP [cytosol] + H+ [cytosol] + Pi [cytosol] | several | - | ABCC1 or ENSG00000278183 | -
HMR_8234 | sphingosine-1-phosphate [cytosol] -> sphingosine-1-phosphate [endoplasmic reticulum] | several | - | - | -
HMR_8234_REV: (reversible) | sphingosine-1-phosphate [endoplasmic reticulum] -> sphingosine-1-phosphate [cytosol] | several | - | - | -
SPHS1Pt2e: Export Mediated by ATP Binding Cassette (ABC) Transporters | ATP [cytosol] + H2O [cytosol] + sphingosine-1-phosphate [cytosol] -> ADP [cytosol] + H+ [cytosol] + Pi [cytosol] + sphingosine-1-phosphate [extracellular] | several | 3.6.3.44 | ABCC1 or ABCA1 or ENSG00000278183 | -
HMR_8239 | sphinganine-1-phosphate [cytosol] -> sphinganine-1-phosphate [endoplasmic reticulum] | several | - | - | -
HMR_8239_REV: (reversible) | sphinganine-1-phosphate [endoplasmic reticulum] -> sphinganine-1-phosphate [cytosol] | several | - | - | -
HMR_8350 | D-glucurono-6,3-lactone [cytosol] -> D-glucurono-6,3-lactone [endoplasmic reticulum] | several | - | - | -
HMR_8350_REV: (reversible) | D-glucurono-6,3-lactone [endoplasmic reticulum] -> D-glucurono-6,3-lactone [cytosol] | several | - | - | -
HMR_8851 | testosterone glucuronide [cytosol] -> testosterone glucuronide [endoplasmic reticulum] | several | - | - | -
HMR_8851_REV: (reversible) | testosterone glucuronide [endoplasmic reticulum] -> testosterone glucuronide [cytosol] | several | - | - | -
TSTSTERONEGLCte: Glucuronidated Compound Transport | ATP [cytosol] + H2O [cytosol] + testosterone glucuronide [cytosol] -> ADP [cytosol] + H+ [cytosol] + Pi [cytosol] + testosterone glucuronide [extracellular] | several | 1.8.1.9 | ABCC1 or ENSG00000278183 | -
ACRNtm: O-Acetylcarnintine Transport into Mitochondria via Diffusion | O-acetylcarnitine [cytosol] -> O-acetylcarnitine [mitochondria] | several | 3.1.3.2 | SLC25A20 | -
ACRNtm_REV: O-Acetylcarnintine Transport into Mitochondria via Diffusion (reversible) | O-acetylcarnitine [mitochondria] -> O-acetylcarnitine [cytosol] | several | 3.1.3.2 | SLC25A20 | -
ACRNte: Transport of O-Acetylcarnitine | Na+ [cytosol] + O-acetylcarnitine [cytosol] -> Na+ [extracellular] + O-acetylcarnitine [extracellular] | several | - | SLC22A5 | -
ACRNte_REV: Transport of O-Acetylcarnitine (reversible) | Na+ [extracellular] + O-acetylcarnitine [extracellular] -> Na+ [cytosol] + O-acetylcarnitine [cytosol] | several | - | SLC22A5 | -
C2tcx_REV: Transport of Acetylcarnitine from Peroxisomes to Cytosol (reversible) | O-acetylcarnitine [cytosol] -> O-acetylcarnitine [peroxisome] | several | - | SLC25A20 | -
C2tcx: Transport of Acetylcarnitine from Peroxisomes to Cytosol | O-acetylcarnitine [peroxisome] -> O-acetylcarnitine [cytosol] | several | - | SLC25A20 | -
FRDPtr: Lipid, Flip-Flop Intracellular Transport | farnesyl-PP [peroxisome] -> farnesyl-PP [endoplasmic reticulum] | several | 6.3.2.17 | - | -
FRDPtr_REV: Lipid, Flip-Flop Intracellular Transport (reversible) | farnesyl-PP [endoplasmic reticulum] -> farnesyl-PP [peroxisome] | several | 6.3.2.17 | - | -
PEt: Phosphatidylethanolamine Transport | PE-LD pool [extracellular] -> PE-LD pool [cytosol] | several | 2.3.1.12 | - | -
PEHSFABPe: Transport of Lysophosphatidylethanolamine | 2 PE-LD pool [cytosol] -> 2 PE-LD pool [endoplasmic reticulum] | several | - | FABP1 | -
PEHSFABPe_REV: Transport of Lysophosphatidylethanolamine (reversible) | 2 PE-LD pool [endoplasmic reticulum] -> 2 PE-LD pool [cytosol] | several | - | FABP1 | -
PEt_REV: Phosphatidylethanolamine Transport (reversible) | PE-LD pool [cytosol] -> PE-LD pool [extracellular] | several | 2.3.1.12 | - | -
arm_PEFLIP: Phosphatidylethanolamine Flippase (arm) | ATP [cytosol] + H2O [cytosol] + PE-LD pool [extracellular] -> pmet_PEFLIP [cytosol] | several | - | ABCB4 or ATP8A1 or ATP10A | -
PEFLIPNo1: Phosphatidylethanolamine Flippase (No1) | 9.4162e-05 prot_P21439 [extracellular] + pmet_PEFLIP [cytosol] -> ADP [cytosol] + H+ [cytosol] + PE-LD pool [cytosol] + Pi [cytosol] | several | - | ABCB4 | -
PEFLIPNo2: Phosphatidylethanolamine Flippase (No2) | pmet_PEFLIP [cytosol] + 2.1786e-06 prot_Q9Y2Q0 [extracellular] -> ADP [cytosol] + H+ [cytosol] + PE-LD pool [cytosol] + Pi [cytosol] | several | - | ATP8A1 | -
PEFLIPNo3: Phosphatidylethanolamine Flippase (No3) | pmet_PEFLIP [cytosol] + 2.1786e-06 prot_O60312 [extracellular] -> ADP [cytosol] + H+ [cytosol] + PE-LD pool [cytosol] + Pi [cytosol] | several | - | ATP10A | -
PHYTt: Fatty Acid Transport via Diffusion | Phytanate [extracellular] -> Phytanate [cytosol] | several | 1.14.99.1 | - | -
PHYTt_REV: Fatty Acid Transport via Diffusion (reversible) | Phytanate [cytosol] -> Phytanate [extracellular] | several | 1.14.99.1 | - | -
PRISTANALtx: Transport of Pristanal, Peroxisomal | 2(S)-pristanal [peroxisome] -> 2(S)-pristanal [cytosol] | several | - | - | -
PRISTANALtx_REV: Transport of Pristanal, Peroxisomal (reversible) | 2(S)-pristanal [cytosol] -> 2(S)-pristanal [peroxisome] | several | - | - | -
RTOTALt: Rtotal Transport | R Total [extracellular] -> R Total [cytosol] | several | - | - | -
RTOTALt_REV: Rtotal Transport (reversible) | R Total [cytosol] -> R Total [extracellular] | several | - | - | -
RTOTALFATPcNo1: Uptake of Rtotal  (No1) | ATP [cytosol] + CoA [cytosol] + R Total [extracellular] + 4.6296e-05 prot_Q6P1M0 [extracellular] -> AMP [cytosol] + PPi [cytosol] + R Total Coenzyme A [cytosol] | several | - | SLC27A4 | -
Ser_Thrtg: Ser/Thr Transport (from Golgi to Lysosome) | Protein-Linked Serine Or Threonine Residue (O-Glycosylation Site) [Golgi apparatus] -> Protein-Linked Serine Or Threonine Residue (O-Glycosylation Site) [lysosome] | several | - | - | -
Ser_Thrtg_REV: Ser/Thr Transport (from Golgi to Lysosome) (reversible) | Protein-Linked Serine Or Threonine Residue (O-Glycosylation Site) [lysosome] -> Protein-Linked Serine Or Threonine Residue (O-Glycosylation Site) [Golgi apparatus] | several | - | - | -
r0993: ATP-Binding Cassette (ABC) Tcdb:3.A.1.208.2 | ATP [cytosol] + H2O [cytosol] + Chenodeoxycholate [cytosol] -> ADP [cytosol] + H+ [cytosol] + Pi [cytosol] + Chenodeoxycholate [extracellular] | several | - | ABCC2 | -
r1495: Glycoside-Pentoside-Hexuronide (Gph):Cation Symporter Tcdb:2.A.28.1.1 | 2 Na+ [extracellular] + Chenodeoxycholate [extracellular] -> 2 Na+ [cytosol] + Chenodeoxycholate [cytosol] | several | - | SLC10A1 | -
r0994: Facilitated Diffusion | Chenodeoxycholate [cytosol] -> Chenodeoxycholate [endoplasmic reticulum] | several | - | - | -
r0994_REV: Facilitated Diffusion (reversible) | Chenodeoxycholate [endoplasmic reticulum] -> Chenodeoxycholate [cytosol] | several | - | - | -
r1527: ATP-Binding Cassette (ABC) Tcdb:3.A.1.211.1 | ATP [cytosol] + decanoic acid [cytosol] + H2O [cytosol] -> ADP [cytosol] + decanoic acid [extracellular] + H+ [cytosol] + Pi [cytosol] | several | 1.3.1.27 | ABCA1 | -
arm_HMR_0179: (arm) | decanoic acid -> pmet_HMR_0179 | extracellular | - | SLC27A6 or FABP3 or SLC27A1 or CD36 or SLC27A3 or FABP2 or FABP1 or FABP7 or FABP5 or SLC27A4 or FABP6 or FABP4 or FABP12 or FABP9 or ENSG00000263163 | -
HMR_0179No1: (No1) | 4.6296e-05 prot_Q9Y2P4 [extracellular] + pmet_HMR_0179 [extracellular] -> decanoic acid [cytosol] | several | - | SLC27A6 | -
arm_HMR_0179_REV: (reversible) (arm) | decanoic acid -> pmet_HMR_0179_REV | cytosol | - | SLC27A6 or FABP3 or SLC27A1 or CD36 or SLC27A3 or FABP2 or FABP1 or FABP7 or FABP5 or SLC27A4 or FABP6 or FABP4 or FABP12 or FABP9 or ENSG00000263163 | -
HMR_0179_REVNo1: (reversible) (No1) | 4.6296e-05 prot_Q9Y2P4 [extracellular] + pmet_HMR_0179_REV [cytosol] -> decanoic acid [extracellular] | several | - | SLC27A6 | -
HMR_0179_REVNo2: (reversible) (No2) | 4.6296e-05 prot_P05413 [extracellular] + pmet_HMR_0179_REV [cytosol] -> decanoic acid [extracellular] | several | - | FABP3 | -
HMR_0179_REVNo3: (reversible) (No3) | 4.6296e-05 prot_Q6PCB7 [extracellular] + pmet_HMR_0179_REV [cytosol] -> decanoic acid [extracellular] | several | - | SLC27A1 | -
HMR_0179_REVNo4: (reversible) (No4) | 4.6296e-05 prot_P16671 [extracellular] + pmet_HMR_0179_REV [cytosol] -> decanoic acid [extracellular] | several | - | CD36 | -
HMR_0179_REVNo5: (reversible) (No5) | 4.6296e-05 prot_Q5K4L6 [extracellular] + pmet_HMR_0179_REV [cytosol] -> decanoic acid [extracellular] | several | - | SLC27A3 | -
HMR_0179_REVNo6: (reversible) (No6) | 4.6296e-05 prot_P12104 [extracellular] + pmet_HMR_0179_REV [cytosol] -> decanoic acid [extracellular] | several | - | FABP2 | -
HMR_0179_REVNo7: (reversible) (No7) | 4.6296e-05 prot_P07148 [extracellular] + pmet_HMR_0179_REV [cytosol] -> decanoic acid [extracellular] | several | - | FABP1 | -
HMR_0179_REVNo8: (reversible) (No8) | 4.6296e-05 prot_O15540 [extracellular] + pmet_HMR_0179_REV [cytosol] -> decanoic acid [extracellular] | several | - | FABP7 | -
HMR_0179_REVNo9: (reversible) (No9) | 4.6296e-05 prot_Q01469 [extracellular] + pmet_HMR_0179_REV [cytosol] -> decanoic acid [extracellular] | several | - | FABP5 | -
HMR_0179_REVNo10: (reversible) (No10) | 4.6296e-05 prot_Q6P1M0 [extracellular] + pmet_HMR_0179_REV [cytosol] -> decanoic acid [extracellular] | several | - | SLC27A4 | -
HMR_0179_REVNo11: (reversible) (No11) | 4.6296e-05 prot_P51161 [extracellular] + pmet_HMR_0179_REV [cytosol] -> decanoic acid [extracellular] | several | - | FABP6 | -
HMR_0179_REVNo12: (reversible) (No12) | 4.6296e-05 prot_P15090 [extracellular] + pmet_HMR_0179_REV [cytosol] -> decanoic acid [extracellular] | several | - | FABP4 | -
HMR_0179_REVNo13: (reversible) (No13) | 4.6296e-05 prot_A6NFH5 [extracellular] + pmet_HMR_0179_REV [cytosol] -> decanoic acid [extracellular] | several | - | FABP12 | -
HMR_0179_REVNo14: (reversible) (No14) | 4.6296e-05 prot_Q0Z7S8 [extracellular] + pmet_HMR_0179_REV [cytosol] -> decanoic acid [extracellular] | several | - | FABP9 | -
HMR_0179No2: (No2) | 4.6296e-05 prot_P05413 [extracellular] + pmet_HMR_0179 [extracellular] -> decanoic acid [cytosol] | several | - | FABP3 | -
HMR_0179No3: (No3) | 4.6296e-05 prot_Q6PCB7 [extracellular] + pmet_HMR_0179 [extracellular] -> decanoic acid [cytosol] | several | - | SLC27A1 | -
HMR_0179No4: (No4) | 4.6296e-05 prot_P16671 [extracellular] + pmet_HMR_0179 [extracellular] -> decanoic acid [cytosol] | several | - | CD36 | -
HMR_0179No5: (No5) | 4.6296e-05 prot_Q5K4L6 [extracellular] + pmet_HMR_0179 [extracellular] -> decanoic acid [cytosol] | several | - | SLC27A3 | -
HMR_0179No6: (No6) | 4.6296e-05 prot_P12104 [extracellular] + pmet_HMR_0179 [extracellular] -> decanoic acid [cytosol] | several | - | FABP2 | -
HMR_0179No7: (No7) | 4.6296e-05 prot_P07148 [extracellular] + pmet_HMR_0179 [extracellular] -> decanoic acid [cytosol] | several | - | FABP1 | -
HMR_0179No8: (No8) | 4.6296e-05 prot_O15540 [extracellular] + pmet_HMR_0179 [extracellular] -> decanoic acid [cytosol] | several | - | FABP7 | -
HMR_0179No9: (No9) | 4.6296e-05 prot_Q01469 [extracellular] + pmet_HMR_0179 [extracellular] -> decanoic acid [cytosol] | several | - | FABP5 | -
HMR_0179No10: (No10) | 4.6296e-05 prot_Q6P1M0 [extracellular] + pmet_HMR_0179 [extracellular] -> decanoic acid [cytosol] | several | - | SLC27A4 | -
HMR_0179No11: (No11) | 4.6296e-05 prot_P51161 [extracellular] + pmet_HMR_0179 [extracellular] -> decanoic acid [cytosol] | several | - | FABP6 | -
HMR_0179No12: (No12) | 4.6296e-05 prot_P15090 [extracellular] + pmet_HMR_0179 [extracellular] -> decanoic acid [cytosol] | several | - | FABP4 | -
HMR_0179No13: (No13) | 4.6296e-05 prot_A6NFH5 [extracellular] + pmet_HMR_0179 [extracellular] -> decanoic acid [cytosol] | several | - | FABP12 | -
HMR_0179No14: (No14) | 4.6296e-05 prot_Q0Z7S8 [extracellular] + pmet_HMR_0179 [extracellular] -> decanoic acid [cytosol] | several | - | FABP9 | -
r1532: ATP-Binding Cassette (ABC) Tcdb:3.A.1.208.15 | ATP [cytosol] + H2O [cytosol] + S-glutathionyl-2-4-dinitrobenzene [cytosol] -> ADP [cytosol] + H+ [cytosol] + Pi [cytosol] + S-glutathionyl-2-4-dinitrobenzene [extracellular] | several | 2.3.1.86 | ABCC5 | -
r1533: ATP-Binding Cassette (ABC) Tcdb:3.A.1.208.15 | ATP [cytosol] + H2O [cytosol] + S-glutathionyl-ethacrynic acid [cytosol] -> ADP [cytosol] + H+ [cytosol] + Pi [cytosol] + S-glutathionyl-ethacrynic acid [extracellular] | several | 2.3.1.86 | ABCC5 | -
r2505: ATP-Binding Cassette (ABC) Tcdb:3.A.1.208.8 | ATP [cytosol] + H2O [cytosol] + sulfotaurolithocholate [cytosol] -> ADP [cytosol] + H+ [cytosol] + Pi [cytosol] + sulfotaurolithocholate [extracellular] | several | - | ABCC1 or ENSG00000278183 | -
r2517: ATP-Binding Cassette (ABC) Tcdb:3.A.1.203.1 | 3alpha,7alpha,12alpha-trihydroxy-5beta-cholestanate [cytosol] + ATP [cytosol] + H2O [cytosol] -> 3alpha,7alpha,12alpha-trihydroxy-5beta-cholestanate [peroxisome] + ADP [cytosol] + H+ [cytosol] + Pi [cytosol] | several | - | ABCD3 | -
C9BRxtc: Transport of Dimethylnonanoylcarnitine from Peroxisomes to Cytosol | 4,8-dimethylnonanoylcarnitine [peroxisome] -> 4,8-dimethylnonanoylcarnitine [cytosol] | several | - | SLC25A20 | -
C9BRxtc_REV: Transport of Dimethylnonanoylcarnitine from Peroxisomes to Cytosol (reversible) | 4,8-dimethylnonanoylcarnitine [cytosol] -> 4,8-dimethylnonanoylcarnitine [peroxisome] | several | - | SLC25A20 | -
SCP21cx: Transport of Phytanoylcoa from Cytosol to Peroxisomes. | ATP [cytosol] + H2O [cytosol] + phytanoyl-CoA [cytosol] -> ADP [cytosol] + H+ [cytosol] + phytanoyl-CoA [peroxisome] + Pi [cytosol] | several | - | ABCD3 | -
HMR_3481_REVNo1: (reversible) (No1) | phytanoyl-CoA [peroxisome] + 1.4172e-07 prot_P22307 [extracellular] -> phytanoyl-CoA [cytosol] | several | - | SCP2 | -
HMR_3481No1: (No1) | phytanoyl-CoA [cytosol] + 1.4172e-07 prot_P22307 [extracellular] -> phytanoyl-CoA [peroxisome] | several | - | SCP2 | -
CBLTDe: Release of B12 by SIMPle Diffusion | cobamide-coenzyme [cytosol] -> cobamide-coenzyme [extracellular] | several | - | - | -
CBLtle: Transport of Adenosylcobalamin into the Intestine | cobamide-coenzyme [extracellular] -> cobamide-coenzyme [cytosol] | several | - | CUBN and CBLIF and AMN | -
BGLYte: Transport of Hippurate (Benzoylglycine), Extracellular | hippurate [cytosol] -> hippurate [extracellular] | several | - | - | -
BGLYte_REV: Transport of Hippurate (Benzoylglycine), Extracellular (reversible) | hippurate [extracellular] -> hippurate [cytosol] | several | - | - | -
C02712te: Transport of N-Acetylmethionine, Extracellular | Na+ [cytosol] + N-acetylmethionine [cytosol] -> Na+ [extracellular] + N-acetylmethionine [extracellular] | several | 3.1.4.2 | SLC13A3 | -
C02712te_REV: Transport of N-Acetylmethionine, Extracellular (reversible) | Na+ [extracellular] + N-acetylmethionine [extracellular] -> Na+ [cytosol] + N-acetylmethionine [cytosol] | several | 3.1.4.2 | SLC13A3 | -
C03990ATP: Transport of Lithocholate, Active Transport | ATP [cytosol] + H2O [cytosol] + lithocholate [cytosol] -> ADP [cytosol] + H+ [cytosol] + lithocholate [extracellular] + Pi [cytosol] | several | 6.3.2.11 | ABCB11 or ABCC3 or ABCC11 or ENSG00000276582 | -